Reactions with no subsystem in Methylacidiphilum infernorum (isolate V4) (part 4 of 4)
Subsystem of Path2Models BMID000000142022, a genome-scale metabolic model of Methylacidiphilum infernorum (isolate V4). It holds 510 reactions and 303 genes.

378. MNXR61858_i, EC 6.2.1.3
   diphosphate(3-) + AMP + a 2,3,4-saturated fatty acyl CoA <=> CoA + ATP + a 2,3,4-saturated fatty acid  (intracellular)
   Genes: MetaCyc_GJEI_173_MONOMER or MetaCyc_GJEI_1787_MONOMER

379. MNXR64144_i, EC 1.2.1.-
   H2O + fatty aldehyde + NAD(+) <=> 2 H(+) + NADH(2-) + a 2,3,4-saturated fatty acid  (intracellular)
   Genes: MetaCyc_GJEI_1877_MONOMER

380. MNXR22348_i
   NADH(2-) + H2O <=> (6S)-6beta-hydroxy-1,4,5,6-tetrahydronicotinamide adenine dinucleotide  (intracellular)

381. MNXR22349_i
   NADH(2-) + H2O <=> (6R)-6beta-hydroxy-1,4,5,6-tetrahydronicotinamide adenine dinucleotide  (intracellular)

382. MNXR22555_i, EC 1.2.1.3
   H2O + D-glyceraldehyde 3-phosphate + NAD(+) <=> 2 H(+) + NADH(2-) + 3-phospho-D-glycerate  (intracellular)
   Genes: MetaCyc_GJEI_1877_MONOMER

383. MNXR24001_i, EC 1.2.1.3
   H2O + NAD(+) + 3-dimethylsulfoniopropionaldehyde <=> 2 H(+) + NADH(2-) + S,S-dimethyl-beta-propiothetin  (intracellular)
   Genes: MetaCyc_GJEI_1877_MONOMER

384. MNXR62414_i, EC 1.2.1.3
   2 H(+) + NADH(2-) + (2-trans-6-trans)-farnesoate <=> (2E,6E)-farnesal + H2O + NAD(+)  (intracellular)
   Genes: MetaCyc_GJEI_1877_MONOMER

385. RXN-13872
   NAD(+) <=> cyclic ADP-ribose: C15H20N5O13P2 + nicotinamide  (intracellular)

386. RXN-13873
   cyclic ADP-ribose: C15H20N5O13P2 + H2O <=> ADP-D-ribose + H(+)  (intracellular)

387. MNXR20434_i, EC 2.7.7.42
   ATP + a glutamine synthase <=> diphosphate(3-) + adenylyl-glutamine synthase  (intracellular)
   Genes: MetaCyc_GJEI_806_MONOMER or MetaCyc_GJEI_1136_MONOMER

388. MNXR63935_i, EC 2.5.1.75
   Dimethylallyl diphosphate + polynucleotide <=> diphosphate(3-) + a tRNA containing N6-dimethylallyladenosine  (intracellular)
   Genes: MetaCyc_GJEI_227_MONOMER

389. MNXR62071_i, EC 2.7.7.19
   ATP + messenger RNA <=> diphosphate(3-) + messenger RNA  (intracellular)
   Genes: MetaCyc_GJEI_2215_MONOMER

390. MNXR55353_i, EC 6.2.1.3
   diphosphate(3-) + (Z)-15-tetracosenoyl-CoA + AMP <=> CoA + ATP + nervonate  (intracellular)
   Genes: MetaCyc_GJEI_173_MONOMER

391. RXN66-484
   pristanate + CoA + ATP <=> pristanoyl-CoA + diphosphate(3-) + AMP  (intracellular)
   Genes: MetaCyc_GJEI_173_MONOMER

392. RXN66-480
   phytenate: C20H37O2 + ATP + CoA <=> phytenoyl-CoA: C41H68N7O17P3S + AMP + diphosphate(3-)  (intracellular)
   Genes: MetaCyc_GJEI_173_MONOMER

393. MNXR64146_i, EC 6.2.1.-
   diphosphate(3-) + AMP + a (R)-2-hydroxy straight chain 2,3,4-saturated fatty acyl CoA <=> CoA + ATP + a (R)-2-hydroxy straight chain 2,3,4-saturated fatty acid  (intracellular)

394. MNXR1994_i, EC 6.2.1.3
   caprate + CoA + ATP <=> diphosphate(3-) + AMP + decanoyl-CoA  (intracellular)
   Genes: MetaCyc_GJEI_173_MONOMER

395. MNXR62726_i, EC 6.2.1.3
   diphosphate(3-) + AMP + eicosapentaenoyl-CoA <=> CoA + all-cis-5,8,11,14,17-icosapentaenoate + ATP  (intracellular)
   Genes: MetaCyc_GJEI_173_MONOMER

396. MNXR62670_i, EC 6.2.1.3
   2 H(+) + 3-oxocholest-4-en-26-oate + CoA + ATP <=> diphosphate(3-) + AMP + 3-oxocholest-4-en-26-oyl-CoA  (intracellular)
   Genes: MetaCyc_GJEI_173_MONOMER

397. MNXR20176_i, EC 6.3.4.15
   a biotinylated [BCCP monomer] + diphosphate(3-) + AMP <=> a [biotin-carboxyl-carrier protein monomer] + ATP + biotin  (intracellular)
   Genes: MetaCyc_GJEI_1665_MONOMER

398. MNXR55347_i, EC 6.2.1.3
   diphosphate(3-) + AMP + α-linolenoyl-CoA <=> CoA + ATP + alpha-linolenate  (intracellular)
   Genes: MetaCyc_GJEI_173_MONOMER

399. MNXR22341_i, EC 6.2.1.3
   diphosphate(3-) + AMP + 3-[(3aS,4S,7aS)-7a-methyl-1,5-dioxo-octahydro-1H-inden-4-yl]propanoyl-CoA <=> CoA + ATP + 9,17-dioxo-1,2,3,4,10,19-hexanorandrostan-5-oate  (intracellular)
   Genes: MetaCyc_GJEI_173_MONOMER

400. MNXR2015_i, EC 6.2.1.3
   diphosphate(3-) + AMP + linoleoyl-CoA(4-) <=> CoA + linoleate + ATP  (intracellular)
   Genes: MetaCyc_GJEI_173_MONOMER

401. RXN66-483
   a 2-methyl branched 2,3,4-saturated fatty acid: + CoA + ATP <=> a 2-methyl branched 2,3,4-saturated fatty acyl-CoA: + diphosphate(3-) + AMP  (intracellular)

402. MNXR63196_i, EC 6.3.4.19
   2 H(+) + diphosphate(3-) + AMP + a [tRNAIle2]-2-lysidine34 <=> a [tRNAIle2]-cytidine34 + ATP + L-lysinium(1+)  (intracellular)
   Genes: MetaCyc_GJEI_2471_MONOMER

403. MNXR24218_i, EC 5.4.3.-
   L-lysinium(1+) <=> (R)-β-lysine  (intracellular)
   Genes: MetaCyc_GJEI_18_MONOMER

404. MNXR62077_i, EC 6.2.1.17
   diphosphate(3-) + AMP + propanoyl-CoA <=> CoA + ATP + propionate  (intracellular)
   Genes: MetaCyc_GJEI_173_MONOMER

405. MNXR20784_i, EC 6.3.4.5
   H(+) + canavaninosuccinate + diphosphate(3-) + AMP <=> O-ureidohomoserine + ATP + L-aspartate(1-)  (intracellular)
   Genes: MetaCyc_GJEI_1569_MONOMER

406. MNXR23556_i, EC 2.1.3.-
   carbamoyl phosphate(2-) + L-canaline <=> O-ureidohomoserine + phosphate  (intracellular)
   Genes: MetaCyc_GJEI_2404_MONOMER

407. MNXR14612_i, EC 2.7.7.48, 2.7.7.6
   diphosphate(3-) + RNA <=> RNA + ribonucleoside triphosphate  (intracellular)
   Genes: MetaCyc_GJEI_818_MONOMER or MetaCyc_GJEI_819_MONOMER or MetaCyc_GJEI_1468_MONOMER

408. MNXR17217_i, EC 2.7.7.56, 2.7.7.8
   RNA + ribonucleoside diphosphate <=> RNA + phosphate  (intracellular)
   Genes: MetaCyc_GJEI_2215_MONOMER or MetaCyc_GJEI_2167_MONOMER

409. ATP:nucleoside-diphosphate phosphotransferase, EC 2.7.4.6
   H(+) + ATP + ribonucleoside diphosphate <=> ribonucleoside triphosphate + ADP  (intracellular)
   Genes: MetaCyc_GJEI_1395_MONOMER
   KEGG R00331

410. MNXR63715_i, EC 2.5.1.39
   4-hydroxybenzoate + all-trans-Heptaprenyl diphosphate <=> diphosphate(3-) + 3-heptaprenyl-4-hydroxybenzoate  (intracellular)
   Genes: MetaCyc_GJEI_1955_MONOMER

411. MNXR56197_i, EC 2.5.1.39
   H(+) + diphosphate(3-) + 3-decaprenyl-4-hydroxybenzoate <=> 4-hydroxybenzoate + all-trans-decaprenyl diphosphate  (intracellular)
   Genes: MetaCyc_GJEI_1955_MONOMER

412. MNXR21421_i, EC 2.5.1.39
   4-hydroxybenzoate + a polyisoprenyl diphosphate <=> diphosphate(3-) + a 4-hydroxy-3-polyprenylbenzoate  (intracellular)
   Genes: MetaCyc_GJEI_1955_MONOMER

413. MNXR63860_i, EC 2.7.7.77
   H(+) + MoO2-molybdopterin cofactor + GTP <=> diphosphate(3-) + Mo(VI)-molybdopterin guanine dinucleotide  (intracellular)
   Genes: MetaCyc_GJEI_992_MONOMER

414. MNXR55232_i
   2-Amino-4-hydroxy-6-hydroxymethyl-7,8-dihydropteridine diphosphate + 4-(β-D-ribofuranosyl)aminobenzene-5'-phosphate <=> 2 H(+) + diphosphate(3-) + 7,8-H2pterin-6-yl-methyl-4-(β-D-ribofuranosyl)aminobenzene 5'-phosphate  (intracellular)
   Genes: MetaCyc_GJEI_1936_MONOMER

415. MNXR62640_i, EC 2.5.1.3
   2 H(+) + 2-Methyl-4-amino-5-hydroxymethylpyrimidine diphosphate + 2-(2-carboxy-4-methylthiazol-5-yl)ethyl phosphate <=> diphosphate(3-) + CO(2) + thiamine(1+) monophosphate(2-)  (intracellular)
   Genes: MetaCyc_GJEI_374_MONOMER

416. MNXR62231_i
   2-Hydroxymuconate semialdehyde + CO(2) <=> H(+) + H(+) + 2-hydroxy-5-carboxymuconate-6-semialdehyde  (intracellular)

417. MNXR62047_i, EC 2.3.1.74
   3 H(+) + 4-coumaroyl-CoA + 3 malonyl-CoA <=> 4 CoA + 2',4,4',6'-tetrahydroxychalcone + 3 CO(2)  (intracellular)
   Genes: MetaCyc_GJEI_2090_MONOMER

418. MNXR24112_i, EC 1.2.4.1
   H(+) + pyruvate + a [pyruvate dehydrogenase E2 protein] N6-lipoyl-L-lysine <=> CO(2) + a [pyruvate dehydrogenase E2 protein] N6-S-acetyldihydrolipoyl-L-lysine  (intracellular)
   Genes: MetaCyc_GJEI_72_MONOMER or MetaCyc_GJEI_1027_MONOMER or MetaCyc_GJEI_1028_MONOMER

419. MNXR62612_i
   Thiamine diphosphate + a [pyruvate dehydrogenase E2 protein] N6-S-acetyldihydrolipoyl-L-lysine <=> a [pyruvate dehydrogenase E2 protein] N6-lipoyl-L-lysine + 2-Hydroxyethyl-ThPP  (intracellular)
   Genes: MetaCyc_GJEI_72_MONOMER or MetaCyc_GJEI_1027_MONOMER or MetaCyc_GJEI_1028_MONOMER

420. 2-Acetolactate pyruvate-lyase (carboxylating), EC 2.2.1.6
   pyruvate + 2-Hydroxyethyl-ThPP <=> H(+) + 2-acetyllactate + Thiamine diphosphate  (intracellular)
   Genes: Minf_1745 or Minf_2367
   KEGG R03050, R04672

421. MNXR63219_i
   H(+) + a 2(R)-hydroperoxy fatty acid <=> CO(2) + H2O + fatty aldehyde  (intracellular)

422. MNXR62388_i, EC 2.3.1.180
   a 3-oxo-glutaryl-[acp] methyl ester + CoA + CO(2) <=> a malonyl-[acp] + malonyl-CoA methyl ester  (intracellular)

423. MNXR23892_i, EC 1.1.1.100
   H(+) + a 3-oxo-cis-vaccenoyl-[acp] + NADPH <=> a (R)-3-hydroxy-cis-vaccenoyl-[acp] + NADP(+)  (intracellular)

424. MNXR23893_i, EC 4.2.1.59
   a (R)-3-hydroxy-cis-vaccenoyl-[acp] <=> a cis-vaccen-2-enoyl-[acp] + H2O  (intracellular)

425. MNXR3146_i, EC 1.1.1.86
   H(+) + (S)-2-hydroxy-2-ethyl-3-oxobutanoate + NADPH <=> (2R,3R)-2,3-dihydroxy-3-methylpentanoate + NADP(+)  (intracellular)
   Genes: MetaCyc_GJEI_1781_MONOMER

426. MNXR20512_i, EC 1.2.1.50
   H(+) + acyl-CoA + NADPH <=> CoA + NADP(+) + long-chain aldehydes  (intracellular)
   Genes: MetaCyc_GJEI_59_MONOMER

427. MNXR62155_i, EC 1.2.1.50
   H(+) + acyl-CoA + NADPH <=> CoA + NADP(+) + a very-long-chain aldehyde  (intracellular)
   Genes: MetaCyc_GJEI_59_MONOMER

428. RXN-14014
   (4S)-4-hydroxy-2,3,4,5-tetrahydro-(2S)-dipicolinate + NADPH + H(+) <=> (S)-2,3,4,5-tetrahydrodipicolinate(2-) + NADP(+) + H2O  (intracellular)
   Genes: MetaCyc_GJEI_1961_MONOMER

429. MNXR20965_i, EC 1.1.1.100
   H(+) + a 3-oxo-cis-Δ7-tetradecenoyl-[acp] + NADPH <=> a 3R-hydroxy cis Δ7-tetradecenoyl-[acp] + NADP(+)  (intracellular)

430. MNXR20966_i, EC 4.2.1.59
   a 3R-hydroxy cis Δ7-tetradecenoyl-[acp] <=> a trans-Δ3-cis-Δ7-tetradecenoyl-[acp] + H2O  (intracellular)

431. MNXR20969_i, EC 1.1.1.100
   H(+) + a 3-oxo-cis-Δ9-hexadecenoyl-[acp] + NADPH <=> a 3R-hydroxy cis Δ9-hexadecenoyl-[acp] + NADP(+)  (intracellular)

432. MNXR20970_i, EC 4.2.1.59
   a 3R-hydroxy cis Δ9-hexadecenoyl-[acp] <=> a trans-Δ3-cis-Δ9-hexadecenoyl-[acp] + H2O  (intracellular)

433. MNXR20971_i, EC 1.3.1.10
   H(+) + a trans-Δ3-cis-Δ9-hexadecenoyl-[acp] + NADPH <=> NADP(+) + a palmitoleoyl-[acp]  (intracellular)

434. MNXR19616_i, EC 1.1.1.100
   H(+) + NADPH + a 3-oxoacyl-[acp] <=> NADP(+) + a (3R)-3-hydroxyacyl-[acyl-carrier protein]  (intracellular)

435. MNXR19611_i, EC 4.2.1.59
   H2O + a trans-2-enoyl-[acyl-carrier protein] <=> a (3R)-3-hydroxyacyl-[acyl-carrier protein]  (intracellular)

436. MNXR22505_i, EC 4.3.2.1
   L-canavanine + fumarate(2-) <=> canavaninosuccinate  (intracellular)
   Genes: MetaCyc_GJEI_2473_MONOMER

437. MNXR37177_i, EC 1.1.5.4
   a quinone + (S)-malate <=> a quinol + oxaloacetate  (intracellular)
   Genes: MetaCyc_GJEI_512_MONOMER or MetaCyc_GJEI_1401_MONOMER

438. MNXR61478_i, EC 2.3.3.5
   H2O + oxaloacetate + propanoyl-CoA <=> H(+) + CoA + (2S,3S)-2-methylcitrate(3-)  (intracellular)
   Genes: MetaCyc_GJEI_340_MONOMER

439. MNXR33677_i, EC 4.2.1.79
   (Z)-but-2-ene-1,2,3-tricarboxylate + H2O <=> (2S,3S)-2-methylcitrate(3-)  (intracellular)
   Genes: MetaCyc_GJEI_616_MONOMER

440. MNXR34061_i, EC 4.2.1.117
   H2O + trans-2-methylaconitate <=> (2S,3S)-2-methylcitrate(3-)  (intracellular)
   Genes: MetaCyc_GJEI_616_MONOMER

441. MNXR22800_i
   2 a biotinylated [BCCP monomer] <=> a biotinylated [BCCP dimer]  (intracellular)

442. MNXR49698_i, EC 2.1.1.-
   S-adenosyl-L-homocysteine + a methylated methyl acceptor <=> S-adenosyl-L-methionine + a demethylated methyl acceptor  (intracellular)

443. MNXR24016_i
   a ThiI sulfur-carrier protein + AMP + a thiocarboxy-adenylated-[ThiS-Protein] <=> a [ThiI sulfur-carrier protein]-S-sulfanylcysteine + a carboxy-adenylated-[ThiS sulfur-carrier protein]  (intracellular)

444. MNXR49832_i, EC 2.8.1.7
   L-cysteine zwitterion + a [ThiI sulfur-carrier protein]-L-cysteine <=> a [ThiI sulfur-carrier protein]-S-sulfanylcysteine + L-alanine zwitterion  (intracellular)
   Genes: MetaCyc_GJEI_306_MONOMER or MetaCyc_GJEI_467_MONOMER or MetaCyc_GJEI_990_MONOMER or MetaCyc_GJEI_1156_MONOMER or MetaCyc_GJEI_2522_MONOMER

445. MNXR62633_i, EC 2.8.1.7
   H(+) + L-cysteine zwitterion + a sulfur acceptor <=> L-alanine zwitterion + S-sulfanyl-[acceptor]  (intracellular)
   Genes: MetaCyc_GJEI_306_MONOMER or MetaCyc_GJEI_467_MONOMER or MetaCyc_GJEI_990_MONOMER or MetaCyc_GJEI_1156_MONOMER or MetaCyc_GJEI_2522_MONOMER

446. MNXR24150_i, EC 4.4.1.-
   H2O + 3-sulfino-L-alanine <=> L-alanine zwitterion + HSO(3)(-)  (intracellular)
   Genes: MetaCyc_GJEI_988_MONOMER or MetaCyc_GJEI_1233_MONOMER or MetaCyc_GJEI_2522_MONOMER

447. MNXR23192_i
   H(+) + HSO(3)(-) <=> HSO(3)(-)  (intracellular)

448. MNXR24306_i, EC 3.1.26.12
   a polycistronic tRNA precursor <=> a polycistronic tRNA precursor + a tRNA precursor with a 5' extension and a long 3' trailer  (intracellular)

449. MNXR61646_i, EC 3.1.21.4, 3.1.21.5
   H2O + DNA <=> a double stranded DNA with 5'-terminal phosphate  (intracellular)
   Genes: MetaCyc_GJEI_1842_MONOMER

450. MNXR61738_i, EC 3.2.2.21
   DNA + an alkylated nucleobase <=> an alkylated DNA + H2O  (intracellular)
   Genes: MetaCyc_GJEI_967_MONOMER or MetaCyc_GJEI_1252_MONOMER

451. phosphate-monoester phosphohydrolase, EC 3.1.3.1, 3.1.3.2
   a primary alcohol + phosphate <=> phosphate monoester (0) + H2O  (intracellular)
   Genes: MetaCyc_GJEI_622_MONOMER
   KEGG R00626

452. MNXR21031_i
   (5-hydroxyindol-3-yl)acetaldehyde + L-cysteine zwitterion <=> 5-hydroxyindole thiazolidine carboxylate + H2O  (intracellular)

453. MNXR62758_i, EC 2.7.7.63
   AMP + a [glycine-cleavage complex H protein] N6-lipoyl-L-lysine <=> an apo glycine-cleavage complex H protein + lipoyl-AMP(1-)  (intracellular)
   Genes: MetaCyc_GJEI_1796_MONOMER

454. MNXR63595_i, EC 2.7.7.63
   AMP + a [lipoyl-carrier protein] N6-lipoyl-L-lysine <=> lipoyl-AMP(1-) + lipoylprotein  (intracellular)
   Genes: MetaCyc_GJEI_1796_MONOMER

455. MNXR62751_i, EC 3.5.1.-
   H2O + a [lipoyl-carrier protein] N6-lipoyl-L-lysine <=> lipoate + lipoylprotein  (intracellular)

456. MNXR62752_i, EC 2.3.1.200
   a [lipoyl-carrier protein] N6-lipoyl-L-lysine + glycine cleavage system lipoyl carrier <=> a [glycine-cleavage complex H protein] N6-lipoyl-L-lysine + lipoylprotein  (intracellular)

457. MNXR24137_i, EC 3.2.2.27
   uracil + an AP(apurinic or apyrimidinic) site created by glycosylic bond cleavage <=> a DNA with uracil  (intracellular)
   Genes: MetaCyc_GJEI_1170_MONOMER or MetaCyc_GJEI_1269_MONOMER

458. MNXR2930_i, EC 2.1.1.10
   H(+) + 2 L-methionine zwitterion <=> S-methyl-L-methionine zwitterion + homocysteine zwitterion  (intracellular)
   Genes: MetaCyc_GJEI_1656_MONOMER

459. 3-isopropylmalate dehydratase, EC 4.2.1.33
   (2S)-2-isopropylmalate(2-) <=> (2R,3S)-3-isopropylmalate(2-)  (intracellular)
   Genes: Minf_0745 or Minf_1565 or MetaCyc_GJEI_755_MONOMER or MetaCyc_GJEI_1598_MONOMER
   KEGG R10170

460. MNXR49556_i
   an epoxyqueuosine34 in tRNA <=> queuosine at position 34 of a tRNA  (intracellular)

461. MNXR63859_i, EC 3.1.11.5
   double-stranded DNA <=> a 5'-phosphooligonucleotide  (intracellular)
   Genes: MetaCyc_GJEI_848_MONOMER

462. MNXR62226_i, EC 4.1.2.25
   glycolaldehyde + 2-amino-6-(hydroxymethyl)-7,8-dihydropteridin-4-ol <=> 7,8-dihydromonapterin  (intracellular)
   Genes: MetaCyc_GJEI_1861_MONOMER

463. MNXR24190_i, EC 6.5.1.-
   a 3' half-tRNA molecule with a hydroxyl on its 5' end <=> a ligated tRNA  (intracellular)
   Genes: MetaCyc_GJEI_2346_MONOMER

464. MNXR9190_i, EC 5.4.99.25
   a tRNA pseudouridine55 <=> a tRNA uridine55  (intracellular)
   Genes: MetaCyc_GJEI_2320_MONOMER

465. D-glycero-beta-D-manno-heptose-7-phosphate aldose-ketose-isomerase, EC 5.3.1.28
   sedoheptulose 7-phosphate(2-) <=> D-glycero-D-manno-heptose 7-phosphate  (intracellular)
   Genes: MetaCyc_GJEI_1675_MONOMER or MetaCyc_GJEI_1830_MONOMER
   KEGG R09768

466. MNXR58824_i, EC 2.7.1.167
   H(+) + D-glycero-beta-D-manno-heptose 1,7-bisphosphate + ADP <=> D-glycero-D-manno-heptose 7-phosphate + ATP  (intracellular)
   Genes: MetaCyc_GJEI_980_MONOMER

467. MNXR19648_i, EC 3.1.21.2
   an AP(apurinic or apyrimidinic) site created by glycosylic bond cleavage <=> AP site removed from DNA  (intracellular)
   Genes: MetaCyc_GJEI_1267_MONOMER

468. MNXR61727_i, EC 3.2.1.8
   H2O + a (1→4)-β-D-xylan <=> xylotetraose  (intracellular)
   Genes: MetaCyc_GJEI_2313_MONOMER

469. MNXR61705_i, EC 3.2.1.37
   H2O + xylotetraose <=> beta-D-xylose  (intracellular)
   Genes: MetaCyc_GJEI_1377_MONOMER

470. MNXR21150_i
   CoA + VC0771-MONOMER <=> CPLX-7944 + adenosine 3',5'-bisphosphate  (intracellular)
   Genes: MetaCyc_GJEI_775_MONOMER

471. MNXR20334_i
   CoA + an apo aryl-carrier protein + APO-ENTB <=> ENTB-CPLX + a holo aryl-carrier protein + adenosine 3',5'-bisphosphate  (intracellular)
   Genes: MetaCyc_GJEI_775_MONOMER

472. MNXR20037_i, EC 5.3.3.14
   a cis-Δ3-decenoyl-[acp] <=> a trans-Δ2-decenoyl-[acp]  (intracellular)

473. MNXR21669_i, EC 4.2.1.-
   H2O + 5-chloro-4-hydroxy-2-oxopentanoate <=> 5-chloro-5-deoxy-D-ribonate  (intracellular)
   Genes: MetaCyc_GJEI_2305_MONOMER

474. MNXR20666_i, EC 3.1.3.48
   H2O + a protein-L-tyrosine phosphate <=> a [protein]-L-tyrosine + phosphate  (intracellular)
   Genes: MetaCyc_GJEI_214_MONOMER

475. MNXR61737_i, EC 3.2.2.17
   a DNA containing pyrimidine dimer + H2O <=> a DNA containing abasic site  (intracellular)
   Genes: MetaCyc_GJEI_1636_MONOMER or MetaCyc_GJEI_1643_MONOMER or MetaCyc_GJEI_1681_MONOMER

476. MNXR49336_i, EC 5.2.1.8
   peptidylproline (ω = 180) <=> peptidylproline (ω = 0)  (intracellular)
   Genes: MetaCyc_GJEI_405_MONOMER or MetaCyc_GJEI_1063_MONOMER or MetaCyc_GJEI_1677_MONOMER

477. MNXR23552_i
   (Z)-but-2-ene-1,2,3-tricarboxylate <=> trans-2-methylaconitate  (intracellular)

478. MNXR24228_i, EC 3.5.1.28
   GlcNAc-1,6-anhMurNAc-L-Ala-γ-D-Glu-DAP-D-Ala + H2O <=> N-acetyl-β-D-glucosamine(anhydrous)-N-acetylmuramate + L-alanyl-gamma-D-glutamyl-meso-diaminopimelate-D-alanine  (intracellular)
   Genes: MetaCyc_GJEI_1561_MONOMER or MetaCyc_GJEI_2143_MONOMER

479. MNXR20038_i, EC 5.3.4.1
   a protein with correct disulfide bonds <=> a protein with incorrect disulfide bonds  (intracellular)
   Genes: MetaCyc_GJEI_650_MONOMER or MetaCyc_GJEI_1653_MONOMER

480. MNXR24217_i, EC 3.2.1.-
   a peptidoglycan polymer <=> a peptidoglycan polymer with GlcNAc end + a peptidoglycan polymer with 1,6-anhydromuropeptide end  (intracellular)
   Genes: MetaCyc_GJEI_102_MONOMER

481. ATP:D-hexose 6-phosphotransferase, EC 2.7.1.1
   H(+) + D-hexose 6-phosphate + ADP <=> D-hexose + ATP  (intracellular)
   Genes: MetaCyc_GJEI_2044_MONOMER
   KEGG R02848

482. MNXR63856_i
   sn-glycerol 1-phosphate(2-) + a diacylglycerol prolipoprotein <=> a prolipoprotein + sn-glycerol 3-phosphate(2-)  (intracellular)
   Genes: MetaCyc_GJEI_2018_MONOMER

483. MNXR19366_i, EC 2.3.1.100
   CoA + O-palmitoyl-[myelin proteolipid] <=> MNXM19499_i + palmitoyl-CoA  (intracellular)
   Genes: MetaCyc_GJEI_60_MONOMER

484. MNXR63873_i, EC 2.7.7.-
   single-stranded DNA <=> a short RNA Segment  (intracellular)
   Genes: MetaCyc_GJEI_1578_MONOMER

485. MNXR61702_i, EC 3.2.1.24
   A + alpha-D-mannose <=> H2O + alpha-D-mannoside  (intracellular)
   Genes: MetaCyc_GJEI_1355_MONOMER or MetaCyc_GJEI_1978_MONOMER or MetaCyc_GJEI_1979_MONOMER

486. 2-O-(6-phospho-alpha-D-mannosyl)-D-glycerate 6-phosphomannohydrolase, EC 3.2.1.170
   H2O + 2-O-(6-phospho-alpha-D-mannosyl)-D-glycerate <=> D-glycerate + D-mannopyranose 6-phosphate(2-)  (intracellular)
   Genes: MetaCyc_GJEI_1355_MONOMER or MetaCyc_GJEI_1978_MONOMER or MetaCyc_GJEI_1979_MONOMER
   KEGG R09645

487. MNXR61854_i, EC 4.1.3.3
   pyruvate + N-acetyl-alpha-D-mannosamine <=> N-acetylneuraminate  (intracellular)
   Genes: MetaCyc_GJEI_1962_MONOMER

488. MNXR49579_i, EC 3.2.1.-
   H2O + xyloglucan <=> a xyloglucan cellotetraose  (intracellular)

489. 4-hydroxy-3-methoxycinnamoyl-sugar hydrolase, EC 3.1.1.73
   2 H(+) + Polysaccharide + ferulate <=> feruloyl-polysaccharide + H2O  (intracellular)
   KEGG R07292

490. MNXR37951_i, EC 2.-.-.-
   H(+) + ADP + (heptosyl)2-Kdo2-lipid A <=> ADP-L-glycero-beta-D-manno-heptose + heptosyl-Kdo2-lipid A  (intracellular)
   Genes: MetaCyc_GJEI_236_MONOMER or MetaCyc_GJEI_987_MONOMER or MetaCyc_GJEI_1927_MONOMER

491. MNXR63914_i, EC 3.2.1.-
   alpha-lactose <=> beta-(1->6)-galactobiose  (intracellular)
   Genes: MetaCyc_GJEI_970_MONOMER

492. MNXR20792_i
   (S)-4,5-dihydroxypentane-2,3-dione <=> (2S,4S)-2-methyl-2,4-dihydroxydihydrofuran-3-one  (intracellular)

493. MNXR20794_i
   H2O + (2S,4S)-2-methyl-2,4-dihydroxydihydrofuran-3-one <=> (2S,4S)-2-methyl-2,3,3,4-tetrahydroxytetrahydrofuran  (intracellular)

494. MNXR62124_i
   (S)-4,5-dihydroxypentane-2,3-dione <=> (2R,4S)-2-methyl-2,4-dihydroxydihydrofuran-3-one  (intracellular)

495. MNXR62125_i
   H2O + (2R,4S)-2-methyl-2,4-dihydroxydihydrofuran-3-one <=> (2R,4S)-2-methyltetrahydrofuran-2,3,3,4-tetrol  (intracellular)

496. MNXR63002_i
   2-Hydroxy-2,4-pentadienoate <=> (3Z)-2-oxopent-3-enoate  (intracellular)

497. MNXR20180_i, EC 1.3.8.1
   crotonoyl-CoA(4-) + a reduced electron-transfer flavoprotein <=> an oxidized electron-transfer flavoprotein + butanoyl-CoA  (intracellular)

498. MNXR61623_i, EC 2.8.3.9
   acetoacetate + butanoyl-CoA <=> butyrate + acetoacetyl-CoA  (intracellular)

499. MNXR20567_i, EC 2.7.1.59
   H(+) + N-acetyl-D-glucosamine 6-phosphate + ADP <=> N-acetyl-beta-D-glucosamine + ATP  (intracellular)
   Genes: MetaCyc_GJEI_1731_MONOMER

500. MNXR62606_i, EC 3.1.1.29
   H2O + Asn-tRNA(Asn) <=> 2 H(+) + L-asparagine zwitterion + tRNA(Asn)  (intracellular)
   Genes: MetaCyc_GJEI_766_MONOMER

501. MNXR63871_i
   ADP + single-stranded DNA + phosphate <=> a supercoiled duplex DNA + ATP  (intracellular)
   Genes: MetaCyc_GJEI_924_MONOMER or MetaCyc_GJEI_2448_MONOMER

502. MNXR61873_i, EC 3.1.1.29
   H2O + N-substituted aminoacyl-tRNA <=> an N-substituted amino acid + polynucleotide  (intracellular)
   Genes: MetaCyc_GJEI_766_MONOMER

503. MNXR2316_i, EC 6.3.3.2
   (6R)-5,10-methenyltetrahydrofolate + ADP + phosphate <=> (6S)-5-formyltetrahydrofolate(2-) + ATP  (intracellular)
   Genes: MetaCyc_GJEI_723_MONOMER

504. MNXR61838_i, EC 5.99.1.3
   ATP + double-stranded DNA <=> a negatively supercoiled DNA + ADP + phosphate  (intracellular)
   Genes: MetaCyc_GJEI_162_MONOMER or MetaCyc_GJEI_163_MONOMER or MetaCyc_GJEI_920_MONOMER

505. MNXR20040_i, EC 5.99.1.2
   a negatively supercoiled DNA <=> a relaxed DNA  (intracellular)
   Genes: MetaCyc_GJEI_920_MONOMER

506. BIOMASS_REACTION
   glycine + L-tyrosine zwitterion + L-aspartate(1-) + L-lysinium(1+) + L-threonine zwitterion + L-isoleucine zwitterion + L-leucine zwitterion + L-valine zwitterion + L-argininium(1+) + L-asparagine zwitterion + glutamate(1-) + L-glutamine zwitterion + L-proline + L-histidine zwitterion + L-alanine zwitterion + L-serine + L-cysteine zwitterion + L-methionine zwitterion + L-phenylalanine + L-tryptophan zwitterion + AMP + GMP(3-) + CMP + UMP(2-) + dAMP + dGMP(2-) + dCMP(2-) + dTMP + glycogen + ATP => ADP + phosphate + biomass  (biomass)

507. MNXR22498_i, EC 3.2.1.15
   H2O + a homogalacturonan <=> a homogalacturonan  (intracellular)
   Genes: MetaCyc_GJEI_1845_MONOMER

508. MNXR20341_i, EC 3.6.1.11
   H2O + long chain polyphosphate <=> long chain polyphosphate + phosphate  (intracellular)
   Genes: MetaCyc_GJEI_109_MONOMER or MetaCyc_GJEI_268_MONOMER or MetaCyc_GJEI_2188_MONOMER

509. MNXR20651_i, EC 2.7.4.1
   ATP + long chain polyphosphate <=> long chain polyphosphate + ADP  (intracellular)
   Genes: MetaCyc_GJEI_1466_MONOMER

510. MNXR19827_i, EC 3.4.11.-, 3.4.11.2, 3.4.21.-
   polypeptide <=> 2 polypeptide  (intracellular)
   Genes: MetaCyc_GJEI_1350_MONOMER or MetaCyc_GJEI_1383_MONOMER or MetaCyc_GJEI_1593_MONOMER or MetaCyc_GJEI_1741_MONOMER or MetaCyc_GJEI_1892_MONOMER or MetaCyc_GJEI_2456_MONOMER